Galactose metabolism in Lactobacillus delbrueckii subsp. bulgaricus ATCC 11842 = JCM 1002
Subsystem of KBase model GCF_000056065.1, a genome-scale metabolic model of Lactobacillus delbrueckii subsp. bulgaricus ATCC 11842 = JCM 1002. It holds 3 reactions and 6 genes.
The model file names no subsystems; reactions are grouped by the subsystem or pathway that their identifiers have in BiGG, VMH, KEGG or MetaCyc, so a group may be only a fragment of its pathway.

1. ATP:D-tagatose-6-phosphate 1-phosphotransferase, EC 2.7.1.11, 2.7.1.144, 2.7.1.56
   ATP + D-Tagatose 6-phosphate <-> ADP + H+ + D-Tagatose 1,6-biphosphate  (cytosol)
   Genes: LDB_RS08890 or (LDB_RS07695 and LDB_RS03670)

2. UDPglucose 4-epimerase, EC 5.1.3.2
   UDP-glucose <-> UDP-galactose  (cytosol)
   Genes: LDB_RS07780

3. UDP-D-galactopyranose furanomutase, EC 5.4.99.9
   UDP-galactose <-> UDP-D-galacto-1,4-furanose  (cytosol)
   Genes: LDB_RS08710 and LDB_RS08465